Citrate cycle (TCA cycle) in Aquifex aeolicus VF5
Subsystem of Aquifex aeolicus VF5 (ModelSEED/ProjectNotebooks), a genome-scale metabolic model of Aquifex aeolicus VF5. It holds 10 reactions and 13 genes.
The model file names no subsystems; reactions are grouped by the subsystem or pathway that their identifiers have in BiGG, VMH, KEGG or MetaCyc, so a group may be only a fragment of its pathway.

- L-Malate <=> Fumarate + H2O in the cytosol. (S)-Malate hydro-lyase (EC 4.2.1.2), encoded by peg_1235 or peg_1171.
- Isocitrate <=> cis-Aconitate + H2O in the cytosol. isocitrate hydro-lyase (EC 4.2.1.3), encoded by peg_1237.
- Citrate <=> cis-Aconitate + H2O in the cytosol. citrate hydro-lyase (EC 4.2.1.3, 4.2.1.4), encoded by peg_1237.
- NADP + Isocitrate <=> NADPH + Oxalosuccinate + H+ in the cytosol. Isocitrate:NADP+ oxidoreductase (decarboxylating) (EC 1.1.1.42), encoded by peg_1060.
- Oxalosuccinate + H+ => 2-Oxoglutarate + CO2 in the cytosol. Oxalosuccinate:NADP+ oxidoreductase (decarboxylating) (EC 1.1.1.42, 4.1.1.-), encoded by peg_1060.
- ATP + CoA + Succinate <=> ADP + Succinyl-CoA + Phosphate in the cytosol. Succinate:CoA ligase (ADP-forming) (EC 6.2.1.5), encoded by peg_1312.
- Pyruvate + ATP + H2CO3 <=> ADP + Oxaloacetate + Phosphate + H+ in the cytosol. Pyruvate:carbon-dioxide ligase (ADP-forming) (EC 6.4.1.1), encoded by peg_1064 or peg_1063 or peg_1124 or peg_1029.
- Acetyl-CoA + Oxaloacetate + H2O => CoA + Citrate + H+ in the cytosol. Citrate oxaloacetate-lyase ((pro-3S)-CH2COO- -> acetyl-CoA) (EC 2.3.3.1, 2.3.3.16, 2.3.3.3), encoded by peg_116.
- ATP + CoA + Citrate <=> Acetyl-CoA + ADP + Oxaloacetate + Phosphate in the cytosol. ATP:citrate oxaloacetate-lyase ((pro-3S)-CH2COO- ->acetyl-CoA) (EC 2.3.3.8), encoded by GAP.
- NAD + L-Malate <=> NADH + Oxaloacetate + H+ in the cytosol. (S)-malate:NAD+ oxidoreductase (EC 1.1.1.299, 1.1.1.37), encoded by peg_1162 or peg_1236.